One subsystem of Model Exported from COBRA Toolbox (ashi198/GSMM_internship), a genome-scale metabolic model of an organism or community that the file does not name: 26 reactions and 24 genes.
The model file names no subsystems; reactions are grouped by the subsystem or pathway that their identifiers have in BiGG, VMH, KEGG or MetaCyc, so a group may be only a fragment of its pathway.

reaction | equation | compartment | EC | gene rule | PMID
L-arogenate hydro-lyase (decarboxylating; L-phenylalanine-forming) | L-Arogenate <-> H2O + CO2 + L-Phenylalanine | unknownCompartment1 | - | COBRAProtein526 or COBRAProtein791 | -
L-arogenate:NAD+ oxidoreductase | NAD+ + L-Arogenate <-> NADH + CO2 + H+ + L-Tyrosine | unknownCompartment1 | - | COBRAProtein254 | -
N-(5-Phospho-D-ribosyl)anthranilate:pyrophosphate phosphoribosyl-transferase | Diphosphate + N-(5-Phospho-D-ribosyl)anthranilate <-> Anthranilate + 5-Phospho-alpha-D-ribose 1-diphosphate | unknownCompartment1 | - | COBRAProtein245 | -
chorismate pyruvate-lyase (amino-accepting; anthranilate-forming) | Ammonia + Chorismate <-> H2O + Pyruvate + Anthranilate | unknownCompartment1 | - | COBRAProtein245 or COBRAProtein498 or COBRAProtein501 | -
Chorismate pyruvate-lyase (amino-accepting) | L-Glutamine + Chorismate <-> Pyruvate + L-Glutamate + Anthranilate | unknownCompartment1 | - | COBRAProtein245 or COBRAProtein498 or COBRAProtein501 | -
L-arogenate:2-oxoglutarate aminotransferase | Oxaloacetate + L-Arogenate <-> L-Aspartate + Prephenate | unknownCompartment1 | - | COBRAProtein272 or COBRAProtein273 | -
prephenate hydro-lyase (decarboxylating; phenylpyruvate-forming) | Prephenate <-> H2O + CO2 + Phenylpyruvate | unknownCompartment1 | - | COBRAProtein526 or COBRAProtein791 | -
Chorismate pyruvatemutase | Chorismate <-> Prephenate | unknownCompartment1 | - | COBRAProtein790 or COBRAProtein791 | -
prephenate:NAD+ oxidoreductase(decarboxylating) | NAD+ + Prephenate <-> NADH + CO2 + H+ + 3-(4-Hydroxyphenyl)pyruvate | unknownCompartment1 | - | COBRAProtein254 or COBRAProtein790 | -
Phosphoenolpyruvate:D-erythrose-4-phosphate C-(1-carboxyvinyl)transferase (phosphate hydrolysing, 2-carboxy-2-oxoethyl-forming) | H2O + Phosphoenolpyruvate + D-Erythrose 4-phosphate <-> Orthophosphate + 2-Dehydro-3-deoxy-D-arabino-heptonate 7-phosphate | unknownCompartment1 | - | COBRAProtein481 or COBRAProtein482 or COBRAProtein483 | -
2-Dehydro-3-deoxy-D-arabino-heptonate 7-phosphate phosphate-lyase (cyclyzing) | 2-Dehydro-3-deoxy-D-arabino-heptonate 7-phosphate <-> Orthophosphate + 3-Dehydroquinate | unknownCompartment1 | - | COBRAProtein534 | -
L-quinate:NAD+ 3-oxidoreductase; | NAD+ + Quinate <-> NADH + H+ + 3-Dehydroquinate | unknownCompartment1 | - | COBRAProtein17 | -
3-Dehydroquinate hydro-lyase | 3-Dehydroquinate <-> H2O + 3-Dehydroshikimate | unknownCompartment1 | - | COBRAProtein774 | -
Shikimate:NADP+ 3-oxidoreductase | NADP+ + Shikimate <-> NADPH + H+ + 3-Dehydroshikimate | unknownCompartment1 | - | COBRAProtein17 | -
shikimate:NAD+ 3-oxidoreductase | NAD+ + Shikimate <-> NADH + H+ + 3-Dehydroshikimate | unknownCompartment1 | - | COBRAProtein17 | -
3-dehydroshikimate hydro-lyase | 3-Dehydroshikimate <-> H2O + 3,4-Dihydroxybenzoate | unknownCompartment1 | - | COBRAProtein138 | -
L-quinate:NADP+ 3-oxidoreductase | NADP+ + Quinate <-> NADPH + H+ + 3-Dehydroquinate | unknownCompartment1 | - | COBRAProtein17 | -
ATP:shikimate 3-phosphotransferase | ATP + Shikimate <-> ADP + Shikimate 3-phosphate | unknownCompartment1 | - | COBRAProtein312 or COBRAProtein534 | -
phosphoenolpyruvate:3-phosphoshikimate 5-O-(1-carboxyvinyl)-transferase | Phosphoenolpyruvate + Shikimate 3-phosphate <-> Orthophosphate + 5-O-(1-Carboxyvinyl)-3-phosphoshikimate | unknownCompartment1 | - | COBRAProtein254 | -
5-O-(1-Carboxyvinyl)-3-phosphoshikimate phosphate-lyase (chorismate-forming) | 5-O-(1-Carboxyvinyl)-3-phosphoshikimate <-> Orthophosphate + Chorismate | unknownCompartment1 | - | COBRAProtein535 | -
N-(5-Phospho-beta-D-ribosyl)anthranilate ketol-isomerase | N-(5-Phospho-D-ribosyl)anthranilate <-> 1-(2-Carboxyphenylamino)-1-deoxy-D-ribulose 5-phosphate | unknownCompartment1 | - | COBRAProtein470 or COBRAProtein501 or COBRAProtein577 | -
1-(2-Carboxyphenylamino)-1-deoxy-D-ribulose-5-phosphate carboxy-lyase(cyclizing) | 1-(2-Carboxyphenylamino)-1-deoxy-D-ribulose 5-phosphate <-> H2O + CO2 + Indoleglycerol phosphate | unknownCompartment1 | - | COBRAProtein470 or COBRAProtein501 | -
(1S,2R)-1-C-(indol-3-yl)glycerol 3-phosphate D-glyceraldehyde-3-phosphate-lyase | Indoleglycerol phosphate <-> D-Glyceraldehyde 3-phosphate + Indole | unknownCompartment1 | - | COBRAProtein517 or COBRAProtein518 | -
L-serine hydro-lyase (adding indole; L-tryptophan-forming) | L-Serine + Indole <-> H2O + L-Tryptophan | unknownCompartment1 | - | COBRAProtein517 or COBRAProtein518 | -
2-benzylmalate hydro-lyase (3-benzylmalate-forming) | 2-Benzylmalic acid <-> 3-Benzylmalic acid | unknownCompartment1 | - | COBRAProtein512 | -
3-benzylmalate:NAD+ oxidoreductase (decarboxylating) | NAD+ + 3-Benzylmalic acid <-> NADH + CO2 + H+ + 2-Oxo-4-phenylbutyric acid | unknownCompartment1 | - | COBRAProtein43 | -

Subsystem: Phenylalanine, tyrosine and tryptophan biosynthesis